AGORA2 Escherichia coli str K 12 substr MG1655: Pyrimidine synthesis
Organism: Escherichia coli str K 12 substr MG1655
24 reactions and 18 genes.

- 2 ATP + L-glutamine + H2O + Bicarbonate => 2 ADP + Carbamoyl phosphate + L-glutamate + 2 H+ + phosphate in the cytosol. Carbamoyl-Phosphate Synthase (Glutamine-Hydrolysing) (EC 6.3.5.5), encoded by 511145.12.30_4.peg or 511145.12.31_1.peg.
- L-aspartate + Carbamoyl phosphate => N-Carbamoyl-L-aspartate + H+ + phosphate in the cytosol. aspartate carbamoyltransferase (EC 2.1.3.2), encoded by 511145.12.4378_5.peg.
- (S)-dihydroorotate + H2O <=> N-Carbamoyl-L-aspartate + H+ in the cytosol. Dihydroorotase (EC 3.5.2.3), encoded by 511145.12.1104_6.peg.
- ATP + L-glutamine + H2O + UTP => ADP + CTP + L-glutamate + 2 H+ + phosphate in the cytosol. CTP Synthase (Glutamine) (EC 6.3.4.2), encoded by 511145.12.2880_19.peg.
- (S)-dihydroorotate + Ubiquinone-8 => Orotate + Ubiquinol-8 in the cytosol. dihydoorotic acid dehydrogenase (quinone8) (EC 1.3.5.2), encoded by 511145.12.979_12.peg.
- Orotate + 5-Phospho-alpha-D-ribose 1-diphosphate => Orotidine 5-phosphate + Diphosphate in the cytosol. Orotidine-5-phosphate pyrophosphate phosphoribosyltransferase (EC 2.4.2.10), encoded by 511145.12.3762_13.peg.
- H+ + Orotidine 5-phosphate => CO2 + UMP in the cytosol. Orotidine-5-Phosphate Decarboxylase (EC 4.1.1.23), encoded by 511145.12.1333_14.peg.
- (S)-dihydroorotate + Menaquinone 8 => Menaquinol 8 + Orotate in the cytosol. dihydroorotic acid (menaquinone-8) (EC 1.3.5.2), encoded by 511145.12.979_12.peg.
- (S)-dihydroorotate + O2 => Hydrogen peroxide + Orotate in the cytosol. (S)-Dihydroorotateoxygen oxidoreductase (EC 1.3.3.1), encoded by 511145.12.peg.979.
- ATP + Uridine => ADP + H+ + UMP in the cytosol. Uridine Kinase (ATP:Uridine) (EC 2.7.1.213, 2.7.1.48), encoded by 511145.12.peg.2143.
- Cytidine + dCTP => CMP + dCDP + H+ in the cytosol. cytidine kinase (dCTP:Cytidine) (EC 2.7.1.48), encoded by 511145.12.peg.2143.
- Cytidine + dUTP => CMP + dUDP + H+ in the cytosol. cytidine kinase (dUTP:Cytidine) (EC 2.7.1.48), encoded by 511145.12.peg.2143.
- Cytidine + dATP => CMP + dADP + H+ in the cytosol. cytidine kinase (dATP:Cytidine) (EC 2.7.1.48), encoded by 511145.12.peg.2143.
- Cytidine + dGTP => CMP + dGDP + H+ in the cytosol. cytidine kinase (dGTP:Cytidine) (EC 2.7.1.48), encoded by 511145.12.peg.2143.
- Cytidine + dTTP => CMP + dTDP + H+ in the cytosol. cytidine kinase (dTTP:Cytidine) (EC 2.7.1.48), encoded by 511145.12.peg.2143.
- GTP + Uridine => GDP + H+ + UMP in the cytosol. uridine kinase (GTP:Uridine) (EC 2.7.1.48), encoded by 511145.12.peg.2143.
- ITP(3-) + Uridine => H+ + IDP(3-) + UMP in the cytosol. uridine kinase (ITP:Uridine) (EC 2.7.1.48), encoded by 511145.12.peg.2143.
- Uridine + UTP => H+ + UDP + UMP in the cytosol. uridine kinase (UTP:Uridine) (EC 2.7.1.48), encoded by 511145.12.peg.2143.
- dCTP + Uridine => dCDP + H+ + UMP in the cytosol. uridine kinase (dCTP:Uridine) (EC 2.7.1.48), encoded by 511145.12.peg.2143.
- dUTP + Uridine => dUDP + H+ + UMP in the cytosol. uridine kinase (dUTP:Uridine) (EC 2.7.1.48), encoded by 511145.12.peg.2143.
- dATP + Uridine => dADP + H+ + UMP in the cytosol. uridine kinase (dATP:Uridine) (EC 2.7.1.48), encoded by 511145.12.peg.2143.
- dGTP + Uridine => dGDP + H+ + UMP in the cytosol. uridine kinase (dGTP:Uridine) (EC 2.7.1.48), encoded by 511145.12.peg.2143.
- dTTP + Uridine => dTDP + H+ + UMP in the cytosol. uridine kinase (dTTP:Uridine) (EC 2.7.1.48), encoded by 511145.12.peg.2143.
- alpha-D-Ribose 5-phosphate + uracil <=> H2O + Pseudouridine 5-phosphate in the cytosol. yUMP synthetase (EC 4.2.1.70), encoded by (511145.12.peg.1129 and 511145.12.peg.1182 and 511145.12.peg.1318 and 511145.12.peg.2271 and 511145.12.peg.2694 and 511145.12.peg.59) or (511145.12.peg.2413 and 511145.12.peg.3261).